adenine and adenosine salvage V in an organism or community that the file does not name
Subsystem of output_pathwaytools_HS (PaulineGHG/aucomana), a genome-scale metabolic model of an organism or community that the file does not name. It holds 3 reactions and 3 genes.

- adenosine + H+ + H2O -> inosine + ammonium in the cytosol. adenosine deaminase, encoded by CP000802_1_1690.
- inosine + ATP -> H+ + IMP + ADP in the cytosol. inosine kinase, encoded by CP000802_1_0554.
- adenosine + phosphate <-> adenine + α-D-ribose-1-phosphate in the cytosol. purine nucleoside phosphorylase, encoded by CP000802_1_4617.